Lysine degradation in Saccharomyces cerevisiae S288C
Subsystem of sboModelWorkspacePostProteins (franciscozorrilla/Chalmers-iGEM2018), a genome-scale metabolic model of Saccharomyces cerevisiae S288C. It holds 15 reactions and 13 genes.

- 2 acetyl-CoA -> acetoacetyl-CoA + CoA in the cytoplasm. acetyl-CoA C-acetyltransferase (EC 2.3.1.9), encoded by ERG10.
- 2 acetyl-CoA -> acetoacetyl-CoA + CoA in the mitochondrion. acetyl-CoA C-acetyltransferase (EC 2.3.1.9), encoded by ERG10.
- acetaldehyde + H2O + NAD -> acetate + 2 H+ + NADH in the mitochondrion. aldehyde dehydrogenase (acetylaldehyde, NAD) (EC 1.2.1.5), encoded by ALD4.
- acetaldehyde + H2O + NADP(+) -> acetate + 2 H+ + NADPH in the mitochondrion. aldehyde dehydrogenase (acetylaldehyde, NADP) (EC 1.2.1.5), encoded by ALD5 or ALD4.
- H2O + indol-3-ylacetaldehyde + NAD -> 2 H+ + indole-3-acetate + NADH in the mitochondrion. aldehyde dehydrogenase (indole-3-acetaldehyde, NAD) (EC 1.2.1.5), encoded by ALD4.
- H2O + indol-3-ylacetaldehyde + NADP(+) -> 2 H+ + indole-3-acetate + NADPH in the mitochondrion. aldehyde dehydrogenase (indole-3-acetaldehyde, NADP) (EC 1.2.1.5), encoded by ALD5 or ALD4.
- 4-aminobutanal + H2O + NAD -> gamma-aminobutyrate + 2 H+ + NADH in the mitochondrion. Aminobutyraldehyde dehydrogenase (EC 1.2.1.5), encoded by ALD4.
- H+ + L-allysine + L-glutamate + NADPH -> H2O + L-saccharopine + NADP(+) in the cytoplasm. saccharopine dehydrogenase (NADP, L-glutamate forming) (EC 1.5.1.10), encoded by LYS9.
- H2O + L-saccharopine + NAD -> 2-oxoglutarate + H+ + L-lysine + NADH in the cytoplasm. saccharopine dehydrogenase (NAD, L-lysine forming) (EC 1.5.1.7), encoded by LYS1.
- acetaldehyde + H2O + NADP(+) -> acetate + 2 H+ + NADPH in the cytoplasm. aldehyde dehydrogenase (acetaldehyde, NADP) (EC 1.2.1.4), encoded by ALD6.
- H2O + indol-3-ylacetaldehyde + NADP(+) -> 2 H+ + indole-3-acetate + NADPH in the cytoplasm. aldehyde dehydrogenase (indole-3-acetaldehyde, NADP) (EC 1.2.1.4), encoded by ALD6.
- H2O + NADP(+) + succinic semialdehyde -> 2 H+ + NADPH + succinate in the cytoplasm. succinate-semialdehyde dehydrogenase (NADP) (EC 1.2.1.16), encoded by UGA2.
- dihydrolipoamide + NAD -> H+ + lipoamide + NADH in the mitochondrion. glycine-cleavage complex (lipoamide) (EC 1.2.4.2, 1.4.4.2, 1.8.1.4, 2.1.2.10, 2.3.1.61), encoded by (GCV3 and GCV1 and LPD1 and GCV2) or (KGD2 and LPD1 and KGD1).
- 2-oxoglutarate + H+ + lipoamide -> CO2 + S(8)-succinyldihydrolipoamide in the mitochondrion. oxoglutarate dehydrogenase (lipoamide) (EC 1.2.4.2, 1.8.1.4, 2.3.1.61), encoded by KGD2 and LPD1 and KGD1.
- CoA + S(8)-succinyldihydrolipoamide -> dihydrolipoamide + succinyl-CoA in the mitochondrion. oxoglutarate dehydrogenase (dihydrolipoamide S-succinyltransferase) (EC 1.2.4.2, 1.8.1.4, 2.3.1.61), encoded by KGD2 and LPD1 and KGD1.